Path2Models BMID000000142421: Glycine, serine and threonine metabolism
Organism: Enterobacter aerogenes EA1509E
33 reactions and 43 genes.
The model assigns no subsystems; reactions are grouped by the KEGG pathway of their KEGG reaction, so a group may be only a fragment of its pathway. Arrows are two-way because the pipeline did not curate directions.

reaction | equation | compartment | EC | gene rule | PMID
MNXR30981_i: L-2,4-diaminobutyrate:2-oxoglutarate 4-aminotransferase | 2-oxoglutarate + L-2,4-diazaniumylbutyrate ⇌ L-aspartate 4-semialdehyde + L-glutamate | intracellular | 2.6.1.-, 2.6.1.76 | ST548_p7077 | -
MNXR832_i: L-Aspartate-4-semialdehyde:NADP+ oxidoreductase (phosphorylating) | H(+) + 4-phosphonato-L-aspartic acid(2-) + NADPH ⇌ L-aspartate 4-semialdehyde + NADP(+) + phosphate | intracellular | 1.2.1.11 | ST548_p4140 | -
MNXR3044_i: L-Homoserine:NAD+ oxidoreductase | H(+) + NADH(2-) + L-aspartate 4-semialdehyde ⇌ L-homoserine zwitterion + NAD(+) | intracellular | 1.1.1.3 | ST548_p4573 or ST548_p5205 | -
MNXR3047_i: ATP:L-homoserine O-phosphotransferase | H(+) + O-phosphonato-L-homoserine(2-) + ADP ⇌ ATP + L-homoserine zwitterion | intracellular | 2.7.1.39 | ST548_p5206 | -
MNXR3045_i: L-homoserine:NADP+ oxidoreductase | H(+) + L-aspartate 4-semialdehyde + NADPH ⇌ L-homoserine zwitterion + NADP(+) | intracellular | 1.1.1.3 | ST548_p4573 or ST548_p5205 | -
MNXR3016_i: D-Glycerate:NADP+ 2-oxidoreductase | H(+) + 3-hydroxypyruvate + NADPH ⇌ D-glycerate + NADP(+) | intracellular | 1.1.1.79, 1.1.1.81, 1.1.1.92 | ST548_p6374 | -
MNXR2756_i: ATP:(R)-glycerate 3-phosphotransferase | H(+) + 3-phospho-D-glycerate + ADP ⇌ D-glycerate + ATP | intracellular | 2.7.1.31 | ST548_p3462 or ST548_p3884 | -
MNXR2769_i: D-Glycerate:NAD+ 2-oxidoreductase | H(+) + NADH(2-) + 3-hydroxypyruvate ⇌ D-glycerate + NAD(+) | intracellular | 1.1.1.26, 1.1.1.29, 1.1.1.79, 1.1.1.81 | ST548_p6374 | -
MNXR4184_i: 3-Phospho-D-glycerate:NAD+ 2-oxidoreductase | H(+) + NADH(2-) + 3-phospho-hydroxypyruvate ⇌ 3-phospho-D-glycerate + NAD(+) | intracellular | 1.1.1.95 | ST548_p3655 or ST548_p6290 | -
MNXR4195_i: 2-Phospho-D-glycerate 2,3-phosphomutase | 3-phospho-D-glycerate ⇌ 2-phospho-D-glycerate | intracellular | 5.4.2.1, 5.4.2.4 | ST548_p4310 or ST548_p5196 or ST548_p5944 or ST548_p6648 or ST548_p6960 | -
MNXR5057_i: L-threonine:NAD+ oxidoreductase | 2 H(+) + NADH(2-) + L-2-amino-3-oxobutanoate ⇌ L-threonine zwitterion + NAD(+) | intracellular | 1.1.1.103 | ST548_p4316 | -
MNXR2572_i: dihydrolipoylprotein:NAD+ oxidoreductase | H(+) + NADH(2-) + lipoylprotein ⇌ dihydrolipoylprotein + NAD(+) | intracellular | 1.8.1.4 | ST548_p5352 | -
MNXR55550_i: S-aminomethyldihydrolipoylprotein:(6S)-tetrahydrofolate aminomethyltransferase (ammonia-forming) | NH4(+) + dihydrolipoylprotein + (6R)-5,10-methylenetetrahydrofolate ⇌ (6S)-5,6,7,8-tetrahydrofolate + S(8)-aminomethyldihydrolipoylprotein | intracellular | 2.1.2.10 | ST548_p3648 or ST548_p3104 | -
MNXR55549_i: glycine:lipoylprotein oxidoreductase (decarboxylating and acceptor-aminomethylating) | CO(2) + S(8)-aminomethyldihydrolipoylprotein ⇌ glycine + lipoylprotein | intracellular | 1.4.4.2 | ST548_p3646 | -
MNXR5056_i: L-Allothreonine acetaldehyde-lyase | glycine + acetaldehyde ⇌ L-allothreonine zwitterion | intracellular | 4.1.2.48, 4.1.2.49, 4.1.2.5 | ST548_p6090 | -
MNXR2619_i: 5,10-Methylenetetrahydrofolate:glycine hydroxymethyltransferase | (6R)-5,10-methylenetetrahydrofolate + H2O + glycine ⇌ L-serine + (6S)-5,6,7,8-tetrahydrofolate | intracellular | 2.1.2.1 | ST548_p3104 or ST548_p3648 | -
MNXR1363_i: L-serine hydro-lyase (adding homocysteine; L-cystathionine-forming) | H2O + L-cystathionine dizwitterion ⇌ homocysteine zwitterion + L-serine | intracellular | 4.2.1.22 | ST548_p6944 | -
MNXR949_i: Trimethylaminoacetate:L-homosysteine S-methyltransferase | homocysteine zwitterion + betaine ⇌ N,N-dimethylglycine zwitterion + L-methionine zwitterion | intracellular | 2.1.1.5 | ST548_p4652 or ST548_p4715 or ST548_p5473 or ST548_p5794 or ST548_p6873 | -
MNXR4486_i: O-phospho-L-serine phosphohydrolase | H2O + O-phospho-L-serine ⇌ L-serine + phosphate | intracellular | 3.1.3.2, 3.1.3.26, 3.1.3.3, 3.1.3.8 | ST548_p5189 | -
MNXR4812_i: L-serine ammonia-lyase | NH4(+) + pyruvate ⇌ L-serine | intracellular | 4.2.1.13, 4.3.1.15, 4.3.1.17, 4.3.1.19 | ST548_p3475 or ST548_p7533 or ST548_p7573 or ST548_p4603 or ST548_p7537 | -
MNXR58187_i: CDP-diacylglycerol:L-serine 3-phosphatidyltransferase | H(+) + CMP + 3-sn-phosphatidyl-L-serine ⇌ a CDP-diacylglycerol + L-serine | intracellular | 2.7.8.8 | ST548_p3139 | -
MNXR5139_i: L-serine hydro-lyase [adding 1-C-(indol-3-yl)glycerol 3-phosphate; L-tryptophan and glyceraldehyde-3-phosphate-forming] | H2O + D-glyceraldehyde 3-phosphate + L-tryptophan zwitterion ⇌ L-serine + (1S,2R)-1-C-(indol-3-yl)glycerol 3-phosphate(2-) | intracellular | 4.2.1.20 | ST548_p7408 or ST548_p7409 | -
MNXR35532_i: L-serine hydro-lyase (adding hydrogen sulfide, L-cysteine-forming) | H2O + L-cysteine zwitterion ⇌ H(+) + L-serine + hydrogen sulfide | intracellular | 4.2.1.22, 4.4.1.1 | ST548_p6944 | -
MNXR5465_i: L-Serine:glyoxylate aminotransferase | L-serine + glyoxylate ⇌ glycine + 3-hydroxypyruvate | intracellular | 2.6.1.45 | ST548_p3104 | -
MNXR5055_i: L-threonine acetaldehyde-lyase (glycine-forming) | glycine + acetaldehyde ⇌ L-threonine zwitterion | intracellular | 4.1.2.48, 4.1.2.5 | ST548_p6090 | -
MNXR5058_i: L-threonine ammonia-lyase (2-oxobutanoate-forming) | NH4(+) + 2-oxobutanoate ⇌ L-threonine zwitterion | intracellular | 4.3.1.19 | ST548_p4603 or ST548_p7537 | -
MNXR5064_i: O-phospho-L-homoserine phosphate-lyase (adding water;L-threonine-forming) | O-phosphonato-L-homoserine(2-) + H2O ⇌ L-threonine zwitterion + phosphate | intracellular | 4.2.3.1, 4.2.99.2 | ST548_p5207 | -
MNXR2743_i: Acetyl-CoA:glycine C-acetyltransferase | H(+) + CoA + L-2-amino-3-oxobutanoate ⇌ acetyl-CoA(4-) + glycine | intracellular | 2.3.1.29, 2.3.1.37 | ST548_p4317 | -
MNXR32268_i: 3-Phosphoserine:2-oxoglutarate aminotransferase | 2-oxoglutarate + O-phospho-L-serine ⇌ 3-phospho-hydroxypyruvate + L-glutamate | intracellular | 2.6.1.52 | ST548_p6125 | -
MNXR861_i: ATP:L-aspartate 4-phosphotransferase | ATP + L-aspartate(1-) ⇌ 4-phosphonato-L-aspartic acid(2-) + ADP | intracellular | 2.7.2.4 | ST548_p4573 or ST548_p4730 or ST548_p5205 | -
MNXR4811_i: D-serine ammonia-lyase | NH4(+) + pyruvate ⇌ D-serine zwitterion | intracellular | 4.3.1.18 | ST548_p4435 | -
MNXR314_i: aminoacetone:oxygen oxidoreductase(deaminating) | NH4(+) + hydrogen peroxide + methylglyoxal ⇌ ammonioacetone + H2O + dioxygen | intracellular | 1.4.3.21, 1.4.3.4 | ST548_p7283 | -
MNXR8729_i: L-2,4-diaminobutanoate carboxy-lyase | H(+) + L-2,4-diazaniumylbutyrate ⇌ CO(2) + propane-1,3-diamine | intracellular | 4.1.1.86 | ST548_p7078 | -

Genes: ST548_p4310, ST548_p5196, ST548_p5944, ST548_p6648, ST548_p6960, ST548_p7077, ST548_p3462, ST548_p3884, ST548_p3655, ST548_p6290, ST548_p6944, ST548_p6090, ST548_p4573, ST548_p4730, ST548_p5205, ST548_p6125, ST548_p5189, ST548_p3104, ST548_p3648, ST548_p4603, ST548_p7537, ST548_p5207, ST548_p4316, ST548_p4317, ST548_p4140, ST548_p3475, ST548_p7533, ST548_p7573, ST548_p5206, ST548_p3646, ST548_p4435, ST548_p6374, ST548_p7283, ST548_p5352, ST548_p3139, ST548_p7408, ST548_p7409, ST548_p7078, ST548_p4652, ST548_p4715, ST548_p5473, ST548_p5794, ST548_p6873